One subsystem of AGORA2 Acinetobacter baumannii AB 2009 04 01 7, a genome-scale metabolic model of Acinetobacter baumannii AB 2009 04 01 7, version 2.01: 15 reactions and 7 genes.

1. 8-amino-7-oxononanoate synthase, EC 2.3.1.47
   L-alanine + H+ + Pimeloyl-CoA ⇌ 8-Amino-7-oxononanoate + CO2 + CoA  (cytosol)

2. adenosylmethionine-8-amino-7-oxononanoate transaminase, EC 2.6.1.62
   8-Amino-7-oxononanoate + S-Adenosyl-L-methionine ⇌ S-Adenosyl-4-methylthio-2-oxobutanoate + 7,8-Diaminononanoate  (cytosol)
   Genes: 1221263.3.3576.peg

3. dethiobiotin synthase, EC 6.3.3.3
   ATP + CO2 + 7,8-Diaminononanoate → ADP + Dethiobiotin + 3 H+ + phosphate  (cytosol)
   Genes: 1221263.3.3573.peg

4. Biotin synthase, EC 2.8.1.6
   S-Adenosyl-L-methionine + Dethiobiotin + Sulfur → Biotin + 5-Deoxyadenosine + H+ + L-methionine  (cytosol)
   Genes: 1221263.3.2045.peg

5. biotin-carboxyl-carrier-protein:carbon-dioxide ligase (ADP-forming)
   Holocarboxylase (biotin covalent bound to Lys residue of apoC) + ATP + Bicarbonate → ADP + Carboxybiotin-carboxyl-carrier protein + H+ + phosphate  (cytosol)
   Genes: (B759_RS0116565 or B759_RS0104390) and unknown gene and (B759_RS0104385 or B759_RS0116565) and unknown gene

6. Malonyl-CoA methyltransferase BioC, EC 2.1.1.197
   S-Adenosyl-L-methionine + Malonyl-CoA → S-Adenosyl-L-homocysteine + Malonyl-CoA methyl ester  (cytosol)

7. Malonyl-CoA condensation catalyzed by FabH
   H+ + Malonyl-[acyl-carrier protein] + Malonyl-CoA methyl ester → 3-ketoglutaryl-ACP methyl ester + CO2 + CoA  (cytosol)

8. 3-ketoacyl-ACP-reductase (FabG)
   3-ketoglutaryl-ACP methyl ester + H+ + NADPH → 3-hydroxyglutaryl-ACP methyl ester + NADP+  (cytosol)

9. 3-hydroxyacyl-ACP-dehydratase (FabZ)
   3-hydroxyglutaryl-ACP methyl ester → Enoylglutaryl-ACP methyl ester + H2O  (cytosol)

10. Enoyl-ACP-reductase (FabI)
   Enoylglutaryl-ACP methyl ester + H+ + NADPH → Glutaryl-ACP methyl ester + NADP+  (cytosol)

11. Glutaryl-ACP condensation catalyzed by FabB or FabF
   Glutaryl-ACP methyl ester + H+ + Malonyl-[acyl-carrier protein] → 3-ketopimeloyl-ACP methyl ester + acyl carrier protein + CO2  (cytosol)

12. 3-ketoacyl-ACP-reductase (FabG)
   3-ketopimeloyl-ACP methyl ester + H+ + NADPH → 3-hydroxypimeloyl-ACP methyl ester + NADP+  (cytosol)

13. 3-hydroxyacyl-ACP-dehydratase (FabZ)
   3-hydroxypimeloyl-ACP methyl ester → Enoylpimeloyl-ACP methyl ester + H2O  (cytosol)

14. Enoyl-ACP-reductase (FabI)
   Enoylpimeloyl-ACP methyl ester + H+ + NADPH → NADP+ + Pimeloyl-ACP methyl ester  (cytosol)

15. Cleavage of ester from pimeloyl-ACP methyl ester (BioH), EC 3.1.1.85
   H2O + Pimeloyl-ACP methyl ester → H+ + methanol + Pimeloyl-ACP  (cytosol)
   Genes: 1221263.3.3577_6.peg

Genes: 1221263.3.3576.peg, B759_RS0116565, B759_RS0104390, B759_RS0104385, 1221263.3.2045.peg, 1221263.3.3573.peg, 1221263.3.3577_6.peg

Subsystem: Biotin metabolism